# Glycolysis / Gluconeogenesis - Paenibacillus sp. FSL R7-0331
KEGG pathway paee00010
Organism: Paenibacillus sp. FSL R7-0331 (Prokaryotes > Bacteria > Bacilli > Paenibacillus)
Projected from a reference pathway through KEGG orthologs, so not all of it need apply to this organism.
Class: Metabolism > Carbohydrate metabolism

Glycolysis is the process of converting glucose into pyruvate and generating small amounts of ATP (energy) and NADH (reducing power). It is a central pathway that produces important precursor metabolites: six-carbon compounds of glucose-6P and fructose-6P and three-carbon compounds of glycerone-P, glyceraldehyde-3P, glycerate-3P, phosphoenolpyruvate, and pyruvate. Acetyl-CoA, another important precursor metabolite, is produced by oxidative decarboxylation of pyruvate. When the enzyme genes of this pathway are examined in completely sequenced genomes, the reaction steps of three-carbon compounds from glycerone-P to pyruvate form a conserved core module, which is found in almost all organisms and which sometimes contains operon structures in bacterial genomes. Gluconeogenesis is a synthesis pathway of glucose from noncarbohydrate precursors. It is essentially a reversal of glycolysis with minor variations of alternative paths.

Glycolysis (Embden-Meyerhof pathway), glucose => pyruvate (module M00001, complete in this genome):
1. alpha-D-Glucose => alpha-D-Glucose 6-phosphate. ATP + alpha-D-Glucose <=> ADP + alpha-D-Glucose 6-phosphate (R01786, EC 2.7.1.2). Catalysed by glucokinase: R70331_00830, R70331_05340, R70331_14530.
2. alpha-D-Glucose 6-phosphate <=> D-Fructose 6-phosphate (R13199, EC 5.3.1.9). Catalysed by glucose-6-phosphate isomerase: R70331_05995.
3. D-Fructose 6-phosphate => D-Fructose 1,6-bisphosphate. ATP + D-Fructose 6-phosphate <=> ADP + D-Fructose 1,6-bisphosphate (R00756, EC 2.7.1.11). Catalysed by 6-phosphofructokinase 1: R70331_11210.
4. D-Fructose 1,6-bisphosphate <=> Glycerone phosphate + D-Glyceraldehyde 3-phosphate (R01068, EC 4.1.2.13). Catalysed by fructose-bisphosphate aldolase, class II: R70331_00600.
5. Glycerone phosphate <=> D-Glyceraldehyde 3-phosphate. D-Glyceraldehyde 3-phosphate <=> Glycerone phosphate (R01015, EC 5.3.1.1). Catalysed by triosephosphate isomerase (TIM): tpiA (R70331_00895).
6. D-Glyceraldehyde 3-phosphate <=> 3-Phospho-D-glyceroyl phosphate. D-Glyceraldehyde 3-phosphate + Orthophosphate + NAD+ <=> 3-Phospho-D-glyceroyl phosphate + NADH + H+ (R01061, EC 1.2.1.12). Catalysed by glyceraldehyde 3-phosphate dehydrogenase (phosphorylating): R70331_00885.
7. 3-Phospho-D-glyceroyl phosphate <=> 3-Phospho-D-glycerate. ATP + 3-Phospho-D-glycerate <=> ADP + 3-Phospho-D-glyceroyl phosphate (R01512, EC 2.7.2.3). Catalysed by phosphoglycerate kinase: pgk (R70331_00890).
8. 3-Phospho-D-glycerate <=> 2-Phospho-D-glycerate. 2-Phospho-D-glycerate <=> 3-Phospho-D-glycerate (R01518, EC 5.4.2.11, 5.4.2.12). Catalysed by 2,3-bisphosphoglycerate-dependent phosphoglycerate mutase: R70331_16810, gpmA (R70331_26075), R70331_28030; 2,3-bisphosphoglycerate-independent phosphoglycerate mutase: R70331_00900; 2,3-bisphosphoglycerate-dependent phosphoglycerate mutase: R70331_05160.
9. 2-Phospho-D-glycerate <=> Phosphoenolpyruvate. 2-Phospho-D-glycerate <=> Phosphoenolpyruvate + H2O (R00658, EC 4.2.1.11). Catalysed by enolase 1/2/3: eno (R70331_00905).
10. Phosphoenolpyruvate => Pyruvate. ATP + Pyruvate <=> ADP + Phosphoenolpyruvate (R00200, EC 2.7.1.40). Catalysed by pyruvate kinase: R70331_10220.

Pyruvate oxidation, pyruvate => acetyl-CoA (module M00307, complete in this genome):
1. Pyruvate + Thiamin diphosphate => 2-(alpha-Hydroxyethyl)thiamine diphosphate. Pyruvate + Thiamin diphosphate <=> 2-(alpha-Hydroxyethyl)thiamine diphosphate + CO2 (R00014, EC 1.2.4.1). Catalysed by pyruvate dehydrogenase E1 component subunit alpha: R70331_17080; pyruvate dehydrogenase E1 component subunit beta: R70331_17075.
2. 2-(alpha-Hydroxyethyl)thiamine diphosphate + Enzyme N6-(lipoyl)lysine <=> [Dihydrolipoyllysine-residue acetyltransferase] S-acetyldihydrolipoyllysine + Thiamin diphosphate (R03270, EC 1.2.4.1). Catalysed by pyruvate dehydrogenase E1 component subunit alpha: R70331_17080; pyruvate dehydrogenase E1 component subunit beta: R70331_17075.
3. [Dihydrolipoyllysine-residue acetyltransferase] S-acetyldihydrolipoyllysine <=> Acetyl-CoA + Enzyme N6-(dihydrolipoyl)lysine. Acetyl-CoA + Enzyme N6-(dihydrolipoyl)lysine <=> CoA + [Dihydrolipoyllysine-residue acetyltransferase] S-acetyldihydrolipoyllysine (R02569, EC 2.3.1.12). Catalysed by pyruvate dehydrogenase E2 component (dihydrolipoyllysine-residue acetyltransferase): R70331_17070.
* Alternative to steps 1-3: Pyruvate => Acetyl-CoA. Pyruvate + CoA + NAD+ <=> Acetyl-CoA + CO2 + NADH + H+ (R00209, EC 1.2.1.104). Catalysed by pyruvate dehydrogenase E1 component subunit alpha: R70331_17080; pyruvate dehydrogenase E1 component subunit beta: R70331_17075; dihydrolipoyl dehydrogenase: R70331_17065, R70331_21175; pyruvate dehydrogenase E2 component (dihydrolipoyllysine-residue acetyltransferase): R70331_17070. Alternatively: 2 Reduced ferredoxin + Acetyl-CoA + CO2 + 2 H+ <=> 2 Oxidized ferredoxin + Pyruvate + CoA (R01196, EC 1.2.7.1). Catalysed by pyruvate ferredoxin oxidoreductase alpha subunit: R70331_15225, R70331_17550; pyruvate ferredoxin oxidoreductase gamma subunit: R70331_15220.
4. Enzyme N6-(dihydrolipoyl)lysine <=> Enzyme N6-(lipoyl)lysine. Enzyme N6-(dihydrolipoyl)lysine + NAD+ <=> Enzyme N6-(lipoyl)lysine + NADH + H+ (R07618, EC 1.8.1.4). Catalysed by dihydrolipoyl dehydrogenase: R70331_17065, R70331_21175.

Further reactions:
* D-Fructose 1,6-bisphosphate => D-Fructose 6-phosphate. D-Fructose 1,6-bisphosphate + H2O <=> D-Fructose 6-phosphate + Orthophosphate (R00762, EC 3.1.3.11). Catalysed by fructose-1,6-bisphosphatase II: glpX (R70331_05045).
* alpha-D-Glucose <=> beta-D-Glucose (R01602, EC 5.1.3.3). Catalysed by aldose 1-epimerase: R70331_13210, R70331_26440.
* beta-D-Glucose => beta-D-Glucose 6-phosphate. ATP + beta-D-Glucose <=> ADP + beta-D-Glucose 6-phosphate (R01600, EC 2.7.1.2). Catalysed by glucokinase: R70331_00830, R70331_05340, R70331_14530.
* alpha-D-Glucose 6-phosphate <=> beta-D-Glucose 6-phosphate (R02739, EC 5.3.1.9). Catalysed by glucose-6-phosphate isomerase: R70331_05995.
* alpha-D-Glucose 6-phosphate <=> beta-D-Fructose 6-phosphate (R02740, EC 5.3.1.9). Catalysed by glucose-6-phosphate isomerase: R70331_05995.
* Pyruvate <=> Phosphoenolpyruvate. ATP + Pyruvate + Orthophosphate <=> AMP + Phosphoenolpyruvate + Diphosphate (R00206, EC 2.7.9.1). Catalysed by pyruvate, orthophosphate dikinase: R70331_07795.
* Acetate => Acetyl-CoA. ATP + Acetate + CoA <=> AMP + Diphosphate + Acetyl-CoA (R00235, EC 6.2.1.1). Catalysed by acetyl-CoA synthetase: R70331_03650, R70331_12905.
* Acetaldehyde <=> Acetate. Acetaldehyde + NAD+ + H2O <=> Acetate + NADH + H+ (R00710, EC 1.2.1.3). Catalysed by aldehyde dehydrogenase (NAD+): R70331_26860.
* (S)-Lactate <=> Pyruvate. (S)-Lactate + NAD+ <=> Pyruvate + NADH + H+ (R00703, EC 1.1.1.27). Catalysed by L-lactate dehydrogenase: ldh (R70331_01850), R70331_16750.
* Ethanol <=> Acetaldehyde. Ethanol + NADP+ <=> Acetaldehyde + NADPH + H+ (R00746, EC 1.1.1.2). Catalysed by alcohol dehydrogenase (NADP+): R70331_15955.
* Ethanol <=> Acetaldehyde. Ethanol + NAD+ <=> Acetaldehyde + NADH + H+ (R00754, EC 1.1.1.1). Catalysed by acetaldehyde dehydrogenase / alcohol dehydrogenase: R70331_21575.
* D-Glucose 1-phosphate <=> alpha-D-Glucose 6-phosphate (R00959, EC 5.4.2.2). Catalysed by phosphoglucomutase: R70331_29275.
* D-Glucose => alpha-D-Glucose 6-phosphate. Protein N(pi)-phospho-L-histidine + D-Glucose <=> Protein histidine + alpha-D-Glucose 6-phosphate (R02738, EC 2.7.1.199). Catalysed by sugar PTS system EIIA component: R70331_07535, R70331_14465; glucose PTS system EIICBA or EIICB component: R70331_09025, R70331_12860.
* Salicin => Salicin 6-phosphate. Protein N(pi)-phospho-L-histidine + Salicin <=> Protein histidine + Salicin 6-phosphate (R04394, EC 2.7.1.-). Catalysed by sugar PTS system EIIA component: R70331_07535, R70331_14465.
* Salicin 6-phosphate => beta-D-Glucose 6-phosphate. Salicin 6-phosphate + H2O <=> Salicyl alcohol + beta-D-Glucose 6-phosphate (R05134, EC 3.2.1.86). Catalysed by 6-phospho-beta-glucosidase: R70331_15985; 6-phospho-beta-glucosidase: R70331_06820, R70331_08740, R70331_10900, R70331_11555, R70331_20655, R70331_22280, R70331_25275.
* Arbutin => Arbutin 6-phosphate. Protein N(pi)-phospho-L-histidine + Arbutin <=> Protein histidine + Arbutin 6-phosphate (R05132, EC 2.7.1.-). Catalysed by sugar PTS system EIIA component: R70331_07535, R70331_14465.
* Arbutin 6-phosphate => beta-D-Glucose 6-phosphate. Arbutin 6-phosphate + H2O <=> Hydroquinone + beta-D-Glucose 6-phosphate (R05133, EC 3.2.1.86). Catalysed by 6-phospho-beta-glucosidase: R70331_15985; 6-phospho-beta-glucosidase: R70331_06820, R70331_08740, R70331_10900, R70331_11555, R70331_20655, R70331_22280, R70331_25275.

Compounds on the reference map, across all species:
Pyruvate; Acetyl-CoA; D-Glucose; Acetate; Oxaloacetate; Thiamin diphosphate; Phosphoenolpyruvate; Acetaldehyde; D-Fructose 6-phosphate; D-Glucose 1-phosphate; Glycerone phosphate; D-Glyceraldehyde 3-phosphate; (S)-Lactate; 3-Phospho-D-glycerate; beta-D-Glucose; 3-Phospho-D-glyceroyl phosphate; alpha-D-Glucose; D-Fructose 1,6-bisphosphate; Ethanol; 2-Phospho-D-glycerate; alpha-D-Glucose 6-phosphate; 2,3-Bisphospho-D-glycerate; beta-D-Glucose 6-phosphate; Salicin; 2-(alpha-Hydroxyethyl)thiamine diphosphate; Arbutin; Arbutin 6-phosphate; Salicin 6-phosphate; Enzyme N6-(lipoyl)lysine; Enzyme N6-(dihydrolipoyl)lysine; [Dihydrolipoyllysine-residue acetyltransferase] S-acetyldihydrolipoyllysine

Modules complete in this genome:
* Glycolysis, core module involving three-carbon compounds (M00002)
* Glycolysis (Embden-Meyerhof pathway), glucose => pyruvate (M00001)
* Pyruvate oxidation, pyruvate => acetyl-CoA (M00307)

Related pathways:
* Citrate cycle (TCA cycle); Pentose phosphate pathway; Starch and sucrose metabolism; Pyruvate metabolism; Propanoate metabolism; Carbon fixation by Calvin cycle
